Pathway: Metabolic pathways - Bremia lactucae (lettuce downy mildew) (part 4 of 4)
KEGG pathway blac01100
Organism: Bremia lactucae (lettuce downy mildew) (Eukaryotes > Protists > Stramenopiles > Oomycetes)
Projected from a reference pathway through KEGG orthologs, so not all of it need apply to this organism.
Only part of this genome's gene assignments is listed here.

Further reactions:
2-(alpha-Hydroxypropyl)thiamine diphosphate <=> Enzyme N6-(S-propyldihydrolipoyl)lysine. 2-(alpha-Hydroxypropyl)thiamine diphosphate + Enzyme N6-(lipoyl)lysine <=> Enzyme N6-(S-propyldihydrolipoyl)lysine + Thiamin diphosphate (R10997, EC 1.2.4.4). Catalysed by 2-oxoisovalerate dehydrogenase E1 component subunit alpha: CCR75_004946; 2-oxoisovalerate dehydrogenase E1 component subunit beta: CCR75_005122.
(S)-3-Methyl-2-oxopentanoic acid <=> [Dihydrolipoyllysine-residue (2-methylpropanoyl)transferase] S-(2-methylbutanoyl)dihydrolipoyllysine. (S)-3-Methyl-2-oxopentanoic acid + Enzyme N6-(lipoyl)lysine <=> [Dihydrolipoyllysine-residue (2-methylpropanoyl)transferase] S-(2-methylbutanoyl)dihydrolipoyllysine + CO2 (R04225, EC 1.2.4.4). Catalysed by 2-oxoisovalerate dehydrogenase E1 component subunit alpha: CCR75_004946; 2-oxoisovalerate dehydrogenase E1 component subunit beta: CCR75_005122.
D-Fructose <=> D-Fructose 6-phosphate. ATP + D-Fructose <=> ADP + D-Fructose 6-phosphate (R00760, EC 2.7.1.4). Catalysed by fructokinase: CCR75_001849 (94345621).
CDP <=> CMP. ATP + CMP <=> ADP + CDP (R00512, EC 2.7.4.14). Catalysed by UMP-CMP kinase: CCR75_007751.
L-Serine <=> D-Serine (R00589, EC 5.1.1.18). Catalysed by serine racemase: CCR75_001382 (94345157).
L-Serine <=> L-Cysteine. L-Serine + Hydrogen sulfide <=> L-Cysteine + H2O (R00891, EC 4.2.1.22). Catalysed by cystathionine beta-synthase: CCR75_000355.
L-Serine <=> 5,10-Methylenetetrahydromethanopterin. L-Serine + 5,6,7,8-Tetrahydromethanopterin <=> 5,10-Methylenetetrahydromethanopterin + Glycine + H2O (R09099, EC 2.1.2.1). Catalysed by glycine hydroxymethyltransferase: CCR75_000798, CCR75_001301.
Uroporphyrinogen I <=> Coproporphyrinogen I. Uroporphyrinogen I <=> Coproporphyrinogen I + 4 CO2 (R04972, EC 4.1.1.37). Catalysed by uroporphyrinogen decarboxylase: CCR75_003815.
Thiamin diphosphate <=> Thiamin triphosphate. Thiamin diphosphate + ADP <=> Thiamin triphosphate + AMP (R11319, EC 2.7.4.3). Catalysed by adenylate kinase: CCR75_004690.
myo-Inositol + CDP-diacylglycerol <=> 1-Phosphatidyl-D-myo-inositol. CDP-diacylglycerol + myo-Inositol <=> CMP + 1-Phosphatidyl-D-myo-inositol (R01802, EC 2.7.8.11). Catalysed by CDP-diacylglycerol--inositol 3-phosphatidyltransferase: CCR75_002854 (94346622).
1-Phosphatidyl-D-myo-inositol <=> 1-Phosphatidyl-1D-myo-inositol 3-phosphate. ATP + 1-Phosphatidyl-D-myo-inositol <=> ADP + 1-Phosphatidyl-1D-myo-inositol 3-phosphate (R03362, EC 2.7.1.137). Catalysed by phosphatidylinositol 3-kinase: CCR75_008459 (94352182).
1-Phosphatidyl-D-myo-inositol <=> 1-Phosphatidyl-1D-myo-inositol 3-phosphate. 1-Phosphatidyl-1D-myo-inositol 3-phosphate + H2O <=> 1-Phosphatidyl-D-myo-inositol + Orthophosphate (R03363, EC 3.1.3.67). Catalysed by phosphatidylinositol-3,4,5-trisphosphate 3-phosphatase and dual-specificity protein phosphatase PTEN: CCR75_001433 (94345207).
1-Phosphatidyl-D-myo-inositol <=> 1-Phosphatidyl-1D-myo-inositol 4-phosphate. 1-Phosphatidyl-1D-myo-inositol 4-phosphate + H2O <=> 1-Phosphatidyl-D-myo-inositol + Orthophosphate (R11680, EC 3.1.3.-). Catalysed by phosphatidylinositol 4-phosphatase: CCR75_005313 (94349066).
2-Polyprenyl-6-methoxyphenol <=> 2-Polyprenyl-6-methoxy-1,4-benzoquinone. 2-Polyprenyl-6-methoxyphenol + Oxygen <=> 2-Polyprenyl-6-methoxy-1,4-benzoquinone + H2O (R08773, EC 1.14.13.-). Catalysed by 4-hydroxy-3-polyprenylbenzoate 5-hydroxylase / 2-methoxy-6-polyprenylphenol 4-hydroxylase: CCR75_002958.
2-Polyprenyl-6-methoxy-1,4-benzoquinone <=> 2-Polyprenyl-3-methyl-6-methoxy-1,4-benzoquinone. 2-Polyprenyl-6-methoxy-1,4-benzoquinone + S-Adenosyl-L-methionine <=> 2-Polyprenyl-3-methyl-6-methoxy-1,4-benzoquinone + S-Adenosyl-L-homocysteine (R08774). Catalysed by 2-methoxy-6-polyprenyl-1,4-benzoquinol methylase: CCR75_006909.
alpha,alpha-Trehalose <=> D-Glucose. alpha,alpha-Trehalose + H2O <=> 2 D-Glucose (R00010, EC 3.2.1.28). Catalysed by alpha,alpha-trehalase: CCR75_002089 (94345860).
UDP-glucose <=> alpha,alpha'-Trehalose 6-phosphate. UDP-glucose + alpha-D-Glucose 6-phosphate <=> UDP + alpha,alpha'-Trehalose 6-phosphate (R02737, EC 2.4.1.15). Catalysed by trehalose 6-phosphate synthase/phosphatase: CCR75_001825 (94345597), CCR75_006666 (94350405), CCR75_009457 (94353167), CCR75_009462 (94353172).
alpha,alpha'-Trehalose 6-phosphate <=> alpha,alpha-Trehalose. alpha,alpha'-Trehalose 6-phosphate + H2O <=> alpha,alpha-Trehalose + Orthophosphate (R02778, EC 3.1.3.12). Catalysed by trehalose 6-phosphate synthase/phosphatase: CCR75_001825, CCR75_006666, CCR75_009457, CCR75_009462.
Cellulose <=> Cellobiose. Cellulose + H2O <=> Cellulose + Cellobiose (R02886, EC 3.2.1.91). Catalysed by cellulose 1,4-beta-cellobiosidase: CCR75_007115 (94350850).
Cellobiose <=> D-Glucose. Cellobiose + H2O <=> 2 D-Glucose (R00306, EC 3.2.1.21). Catalysed by beta-glucosidase: CCR75_007187.
Cellodextrin <=> Cellobiose. Cellodextrin + (n-2) H2O <=> (n-2) D-Glucose + Cellobiose (R02887, EC 3.2.1.21). Catalysed by beta-glucosidase: CCR75_007187.
Cellodextrin <=> Cellobiose (R11308, EC 3.2.1.91). Catalysed by cellulose 1,4-beta-cellobiosidase: CCR75_007115.
beta-D-Glucoside <=> D-Glucose. beta-D-Glucoside + H2O <=> D-Glucose + ROH (R03527, EC 3.2.1.21). Catalysed by beta-glucosidase: CCR75_007187.
D-Glucuronolactone <=> D-Glucarate. D-Glucuronolactone + NAD+ + 2 H2O <=> D-Glucarate + NADH + H+ (R02957, EC 1.2.1.3). Catalysed by aldehyde dehydrogenase family 7 member A1: CCR75_002397, CCR75_006647.
Indole-3-acetaldehyde <=> Indole-3-acetate. Indole-3-acetaldehyde + NAD+ + H2O <=> Indole-3-acetate + NADH + H+ (R02678, EC 1.2.1.3). Catalysed by aldehyde dehydrogenase family 7 member A1: CCR75_002397, CCR75_006647.
L-Kynurenine <=> 4-(2-Aminophenyl)-2,4-dioxobutanoate. L-Kynurenine + 2-Oxoglutarate <=> 4-(2-Aminophenyl)-2,4-dioxobutanoate + L-Glutamate (R01956, EC 2.6.1.7). Catalysed by kynurenine---oxoglutarate transaminase / cysteine-S-conjugate beta-lyase / glutamine---phenylpyruvate transaminase: CCR75_005637.
Nicotinate D-ribonucleotide <=> Nicotinate. Nicotinate D-ribonucleotide + Diphosphate + ADP + Orthophosphate <=> Nicotinate + 5-Phospho-alpha-D-ribose 1-diphosphate + ATP + H2O + H+ (R01724, EC 6.3.4.21). Catalysed by nicotinate phosphoribosyltransferase: CCR75_001889 (94345661).
Nicotinate D-ribonucleotide <=> Nicotinate D-ribonucleoside. Nicotinate D-ribonucleotide + H2O <=> Nicotinate D-ribonucleoside + Orthophosphate (R03346, EC 3.1.3.-). Catalysed by IMP and pyridine-specific 5'-nucleotidase: CCR75_002827.
dGDP <=> dGTP. dGTP + Pyruvate <=> dGDP + Phosphoenolpyruvate (R01858, EC 2.7.1.40). Catalysed by pyruvate kinase: CCR75_001821, CCR75_001823, CCR75_005070.
dGDP <=> dGMP. ATP + dGMP <=> ADP + dGDP (R02090, EC 2.7.4.8). Catalysed by guanylate kinase: CCR75_000696.
dCDP <=> dCMP. ATP + dCMP <=> ADP + dCDP (R01665, EC 2.7.4.14). Catalysed by UMP-CMP kinase: CCR75_007751.
Links Enzyme N6-(lipoyl)lysine + 4-Methyl-2-oxopentanoate and [Dihydrolipoyllysine-residue (2-methylpropanoyl)transferase] S-(3-methylbutanoyl)dihydrolipoyllysine. 4-Methyl-2-oxopentanoate + Enzyme N6-(lipoyl)lysine <=> [Dihydrolipoyllysine-residue (2-methylpropanoyl)transferase] S-(3-methylbutanoyl)dihydrolipoyllysine + CO2 (R01702, EC 1.2.4.4). Catalysed by 2-oxoisovalerate dehydrogenase E1 component subunit alpha: CCR75_004946; 2-oxoisovalerate dehydrogenase E1 component subunit beta: CCR75_005122.
O-Phospho-L-serine <=> L-Cysteine. O-Phospho-L-serine + Hydrogen sulfide <=> L-Cysteine + Orthophosphate (R07274, EC 2.5.1.47). Catalysed by cysteine synthase: CCR75_006845.
Estrone <=> Estradiol-17beta. Estradiol-17beta + NAD+ <=> Estrone + NADH + H+ (R02352, EC 1.1.1.62). Catalysed by 17beta-estradiol 17-dehydrogenase / very-long-chain 3-oxoacyl-CoA reductase: CCR75_006923 (94350659).
Estriol <=> 16alpha-Hydroxyestrone. Estriol + NAD+ <=> 16alpha-Hydroxyestrone + NADH + H+ (R04681, EC 1.1.1.62). Catalysed by 17beta-estradiol 17-dehydrogenase / very-long-chain 3-oxoacyl-CoA reductase: CCR75_006923.
Estriol <=> 16alpha-Hydroxyestrone. Estriol + NADP+ <=> 16alpha-Hydroxyestrone + NADPH + H+ (R04682, EC 1.1.1.62). Catalysed by 17beta-estradiol 17-dehydrogenase / very-long-chain 3-oxoacyl-CoA reductase: CCR75_006923.
Estrone <=> Estradiol-17beta. Estradiol-17beta + NADP+ <=> Estrone + NADPH + H+ (R02353, EC 1.1.1.62). Catalysed by 17beta-estradiol 17-dehydrogenase / very-long-chain 3-oxoacyl-CoA reductase: CCR75_006923.
8-Amino-7-oxononanoate <=> 7,8-Diaminononanoate. Spermidine + 8-Amino-7-oxononanoate <=> N-(3-Aminopropyl)-4-aminobutanal + 7,8-Diaminononanoate (R13517, EC 2.6.1.127). Catalysed by bifunctional dethiobiotin synthetase / spermidine---8-amino-7-oxononanoate transaminase: CCR75_000795.
7,8-Diaminononanoate <=> 8-Amino-7-(carboxyamino)nonanoate. 7,8-Diaminononanoate + CO2 <=> 8-Amino-7-(carboxyamino)nonanoate (R12933, EC 6.3.3.3). Catalysed by bifunctional dethiobiotin synthetase / spermidine---8-amino-7-oxononanoate transaminase: CCR75_000795.
Biotin <=> Biotinyl-5'-AMP. ATP + Biotin <=> Diphosphate + Biotinyl-5'-AMP (R01074, EC 6.3.4.10, 6.3.4.11, 6.3.4.15, 6.3.4.9). Catalysed by biotin---protein ligase: CCR75_007419 (94351151).
Biotinyl-5'-AMP <=> Holo-[carboxylase]. Biotinyl-5'-AMP + Apo-[carboxylase] <=> AMP + Holo-[carboxylase] (R05145, EC 6.3.4.10, 6.3.4.11, 6.3.4.15, 6.3.4.9). Catalysed by biotin---protein ligase: CCR75_007419.
S-Adenosyl-L-homocysteine <=> S-Inosyl-L-homocysteine. S-Adenosyl-L-homocysteine + H2O <=> S-Inosyl-L-homocysteine + Ammonia (R00193, EC 3.5.4.28). Catalysed by 5-methylthioadenosine/S-adenosylhomocysteine deaminase: CCR75_001265.
Very-long-chain acyl-CoA <=> Very-long-chain trans-2,3-dehydroacyl-CoA. Very-long-chain acyl-CoA + NADP+ <=> Very-long-chain trans-2,3-dehydroacyl-CoA + NADPH + H+ (R10828, EC 1.3.1.93). Catalysed by very-long-chain enoyl-CoA reductase: CCR75_007330 (94351062).
(S)-4-Hydroxymandelonitrile <=> Dhurrin. Dhurrin + H2O <=> (S)-4-Hydroxymandelonitrile + beta-D-Glucose (R10035, EC 3.2.1.21). Catalysed by beta-glucosidase: CCR75_007187.
Sphinganine <=> Sphinganine 1-phosphate. ATP + Sphinganine <=> ADP + Sphinganine 1-phosphate (R02976, EC 2.7.1.91). Catalysed by sphingosine kinase: CCR75_009402.
Sphinganine <=> Dihydroceramide. Dihydroceramide + H2O <=> Fatty acid + Sphinganine (R06518, EC 3.5.1.23). Catalysed by dihydroceramidase: CCR75_004097 (94347858), CCR75_004098 (94347859).
N-Acylsphingosine <=> Glucosylceramide. Glucosylceramide + H2O <=> D-Glucose + N-Acylsphingosine (R01498, EC 3.2.1.45). Catalysed by glucosylceramidase: CCR75_004288 (94348045).
S-(Hydroxymethyl)glutathione <=> S-Formylglutathione. S-(Hydroxymethyl)glutathione + NAD+ <=> S-Formylglutathione + NADH + H+ (R06983, EC 1.1.1.284). Catalysed by S-(hydroxymethyl)glutathione dehydrogenase / alcohol dehydrogenase: CCR75_003613.
S-Formylglutathione <=> Formate. S-Formylglutathione + H2O <=> Formate + Glutathione (R00527, EC 3.1.2.12). Catalysed by S-formylglutathione hydrolase: CCR75_006124 (94349867).
5-Oxoproline <=> L-Glutamate. ATP + 5-Oxoproline + 2 H2O <=> ADP + Orthophosphate + L-Glutamate (R00251, EC 3.5.2.9). Catalysed by 5-oxoprolinase (ATP-hydrolysing): CCR75_004595 (94348352).
Propanoate <=> Propanoyl-CoA. ATP + Propanoate + CoA <=> AMP + Diphosphate + Propanoyl-CoA (R00925, EC 6.2.1.1). Catalysed by acetyl-CoA synthetase: CCR75_005431.
D-Tagatose 6-phosphate <=> D-Tagatose 1,6-bisphosphate. D-Tagatose 6-phosphate + ATP <=> D-Tagatose 1,6-bisphosphate + ADP (R03236, EC 2.7.1.11). Catalysed by 6-phosphofructokinase 1: CCR75_006053.
D-Tagatose 6-phosphate <=> D-Tagatose 1,6-bisphosphate. CTP + D-Tagatose 6-phosphate <=> CDP + D-Tagatose 1,6-bisphosphate (R03237, EC 2.7.1.11). Catalysed by 6-phosphofructokinase 1: CCR75_006053.
D-Tagatose 6-phosphate <=> D-Tagatose 1,6-bisphosphate. UTP + D-Tagatose 6-phosphate <=> UDP + D-Tagatose 1,6-bisphosphate (R03238, EC 2.7.1.11). Catalysed by 6-phosphofructokinase 1: CCR75_006053.
D-Tagatose 6-phosphate <=> D-Tagatose 1,6-bisphosphate. ITP + D-Tagatose 6-phosphate <=> IDP + D-Tagatose 1,6-bisphosphate (R03239, EC 2.7.1.11). Catalysed by 6-phosphofructokinase 1: CCR75_006053.
D-myo-Inositol 1,4,5-trisphosphate <=> 1D-myo-Inositol 1,3,4,5-tetrakisphosphate. 1D-myo-Inositol 1,3,4,5-tetrakisphosphate + H2O <=> D-myo-Inositol 1,4,5-trisphosphate + Orthophosphate (R03434, EC 3.1.3.62). Catalysed by multiple inositol-polyphosphate phosphatase / 2,3-bisphosphoglycerate 3-phosphatase: CCR75_009773.
D-myo-Inositol 1,4,5-trisphosphate <=> 1D-myo-Inositol 1,4,5,6-tetrakisphosphate. ATP + D-myo-Inositol 1,4,5-trisphosphate <=> ADP + 1D-myo-Inositol 1,4,5,6-tetrakisphosphate (R05800, EC 2.7.1.151). Catalysed by inositol-polyphosphate multikinase: CCR75_007735.
1D-myo-Inositol 1,4,5,6-tetrakisphosphate <=> 1D-myo-Inositol 1,3,4,5,6-pentakisphosphate. ATP + 1D-myo-Inositol 1,4,5,6-tetrakisphosphate <=> ADP + 1D-myo-Inositol 1,3,4,5,6-pentakisphosphate (R05801, EC 2.7.1.151). Catalysed by inositol-polyphosphate multikinase: CCR75_007735.
4-Aminobutyraldehyde <=> 4-Aminobutanoate. 4-Aminobutyraldehyde + NADP+ + H2O <=> 4-Aminobutanoate + NADPH + H+ (R01986, EC 1.2.1.3). Catalysed by aldehyde dehydrogenase family 7 member A1: CCR75_002397, CCR75_006647.
4-Aminobutyraldehyde <=> 4-Aminobutanoate. 4-Aminobutyraldehyde + NAD+ + H2O <=> 4-Aminobutanoate + NADH + H+ (R02549, EC 1.2.1.3). Catalysed by aldehyde dehydrogenase family 7 member A1: CCR75_002397, CCR75_006647.
3,4-Dihydroxymandelaldehyde <=> 3,4-Dihydroxyphenylethyleneglycol. 3,4-Dihydroxyphenylethyleneglycol + NAD+ <=> 3,4-Dihydroxymandelaldehyde + NADH + H+ (R04880, EC 1.1.1.1). Catalysed by S-(hydroxymethyl)glutathione dehydrogenase / alcohol dehydrogenase: CCR75_003613.
L-Glutamate 5-semialdehyde <=> L-Glutamate. L-Glutamate 5-semialdehyde + NAD+ + H2O <=> L-Glutamate + NADH + H+ (R00245, EC 1.2.1.88). Catalysed by 1-pyrroline-5-carboxylate dehydrogenase: CCR75_004221.
1-Alkyl-2-acylglycerol <=> 1-Alkyl-2-acylglycerophosphoethanolamine. CDP-ethanolamine + 1-Alkyl-2-acylglycerol <=> CMP + 1-Alkyl-2-acylglycerophosphoethanolamine (R06364, EC 2.7.8.1). Catalysed by ethanolaminephosphotransferase: CCR75_001427.
sn-Glycerol 3-phosphate <=> Glycerone phosphate. sn-Glycerol 3-phosphate + NAD+ <=> Glycerone phosphate + NADH + H+ (R00842, EC 1.1.1.8). Catalysed by glycerol-3-phosphate dehydrogenase (NAD+): CCR75_008566 (94352289).
sn-Glycerol 3-phosphate <=> Glycerone phosphate. sn-Glycerol 3-phosphate + FAD <=> Glycerone phosphate + FADH2 (R00848, EC 1.1.5.3). Catalysed by glycerol-3-phosphate dehydrogenase: CCR75_000582 (94344360).
Acylglycerone phosphate <=> O-Alkylglycerone phosphate. Acylglycerone phosphate + Long-chain alcohol <=> O-Alkylglycerone phosphate + Long-chain acid anion (R04311, EC 2.5.1.26). Catalysed by alkyldihydroxyacetonephosphate synthase: CCR75_008567 (94352290).
2-Acetyl-1-alkyl-sn-glycero-3-phosphocholine <=> 1-Organyl-2-lyso-sn-glycero-3-phosphocholine. 2-Acetyl-1-alkyl-sn-glycero-3-phosphocholine + H2O <=> 1-Organyl-2-lyso-sn-glycero-3-phosphocholine + Acetate (R04452, EC 3.1.1.47). Catalysed by platelet-activating factor acetylhydrolase IB subunit alpha: CCR75_008269 (94351994).
1,2-Diacyl-sn-glycerol <=> Triacylglycerol. Phospholipid + 1,2-Diacyl-sn-glycerol <=> Lysophospholipid + Triacylglycerol (R05333, EC 2.3.1.158). Catalysed by phospholipid:diacylglycerol acyltransferase: CCR75_007518 (94351248), CCR75_007525 (94351255), CCR75_007529 (94351259).
1-Aminocyclopropane-1-carboxylate <=> 2-Oxobutanoate. 1-Aminocyclopropane-1-carboxylate + H2O <=> 2-Oxobutanoate + Ammonia (R00997, EC 3.5.99.7). Catalysed by 1-aminocyclopropane-1-carboxylate deaminase: CCR75_006787 (94350525).
Phytic acid <=> 1-Diphosinositol pentakisphosphate. ATP + Phytic acid <=> ADP + 1-Diphosinositol pentakisphosphate (R05799, EC 2.7.4.24). Catalysed by inositol-hexakisphosphate/diphosphoinositol-pentakisphosphate 1-kinase: CCR75_003535 (94347300), CCR75_006069 (94349812).
5-PP-InsP5 <=> 1D-myo-Inositol 1,5-bis(diphosphate) 2,3,4,6-tetrakisphosphate. ATP + 5-PP-InsP5 <=> ADP + 1D-myo-Inositol 1,5-bis(diphosphate) 2,3,4,6-tetrakisphosphate (R08964, EC 2.7.4.24). Catalysed by inositol-hexakisphosphate/diphosphoinositol-pentakisphosphate 1-kinase: CCR75_003535, CCR75_006069.
Pectate <=> 4-(4-Deoxy-alpha-D-gluc-4-enuronosyl)-D-galacturonate. Pectate <=> 4-(4-Deoxy-alpha-D-gluc-4-enuronosyl)-D-galacturonate + Pectate (R02361, EC 4.2.2.2). Catalysed by pectate lyase: CCR75_005479 (94349231).
Phosphatidylethanolamine <=> Phosphatidate. Phosphatidylethanolamine + H2O <=> Ethanolamine + Phosphatidate (R02051, EC 3.1.4.4). Catalysed by phospholipase D1/2: CCR75_000449; phospholipase D3/4: CCR75_005044.
Phosphatidylethanolamine <=> Phosphatidylserine. Phosphatidylethanolamine + L-Serine <=> Phosphatidylserine + Ethanolamine (R07376, EC 2.7.8.29). Catalysed by phosphatidylserine synthase 2: CCR75_003812 (94347576).
Phosphatidylglycerophosphate <=> Phosphatidylglycerol. Phosphatidylglycerophosphate + H2O <=> Phosphatidylglycerol + Orthophosphate (R02029, EC 3.1.3.27). Catalysed by phosphatidylglycerophosphatase: CCR75_002124 (94345895).
D-Glucose 6-phosphate <=> D-Fructose 6-phosphate (R00771, EC 5.3.1.9). Catalysed by glucose-6-phosphate isomerase: CCR75_003235.
D-Glucose 6-phosphate <=> 1D-myo-Inositol 3-phosphate (R07324, EC 5.5.1.4). Catalysed by myo-inositol-1-phosphate synthase: CCR75_001570 (94345343).
Cys-Gly <=> Glycine + L-Cysteine. Cys-Gly + H2O <=> L-Cysteine + Glycine (R00899, EC 3.4.11.1, 3.4.11.2). Catalysed by leucyl aminopeptidase: CCR75_008443 (94352166); aminopeptidase N: CCR75_003265 (94347033).
R-S-Cysteinylglycine <=> S-Substituted L-cysteine. R-S-Cysteinylglycine + H2O <=> S-Substituted L-cysteine + Glycine (R04951, EC 3.4.11.1, 3.4.11.2). Catalysed by leucyl aminopeptidase: CCR75_008443; aminopeptidase N: CCR75_003265.
Glutathione disulfide <=> Glutathione. 2 Glutathione + NADP+ <=> Glutathione disulfide + NADPH + H+ (R00115, EC 1.8.1.7). Catalysed by glutathione reductase (NADPH): CCR75_002610 (94346378), CCR75_002614 (94346382).
Glutathione <=> 5-Oxoproline + Cys-Gly. Glutathione <=> Cys-Gly + 5-Oxoproline (R11861, EC 4.3.2.7). Catalysed by glutathione-specific gamma-glutamylcyclotransferase: CCR75_001534 (94345307).
Glutathione disulfide <=> Glutathione. Hydrogen peroxide + 2 Glutathione <=> Glutathione disulfide + 2 H2O (R00274, EC 1.11.1.9). Catalysed by glutathione peroxidase: CCR75_003522 (94347287).
Dolichyl diphosphate <=> Dolichyl phosphate. Dolichyl diphosphate + H2O <=> Dolichyl phosphate + Orthophosphate (R01004, EC 3.6.1.43). Catalysed by dolichyldiphosphatase: CCR75_009163 (94352879).
L-Asparagine <=> L-Aspartate. L-Asparagine + H2O <=> L-Aspartate + Ammonia (R00485, EC 3.5.1.1). Catalysed by L-asparaginase: CCR75_002689 (94346457).
ITP <=> IDP. ATP + IDP <=> ADP + ITP (R00722, EC 2.7.4.6). Catalysed by nucleoside-diphosphate kinase: CCR75_002222, CCR75_005868.
Ethanol <=> Acetaldehyde. Ethanol + NADP+ <=> Acetaldehyde + NADPH + H+ (R00746, EC 1.1.1.2). Catalysed by alcohol dehydrogenase (NADP+): CCR75_005765, CCR75_009297.
Ethanol <=> Acetaldehyde. Ethanol + NAD+ <=> Acetaldehyde + NADH + H+ (R00754, EC 1.1.1.1). Catalysed by S-(hydroxymethyl)glutathione dehydrogenase / alcohol dehydrogenase: CCR75_003613.
Dolichyl phosphate D-mannose <=> GDP-mannose + Dolichyl phosphate. GDP-mannose + Dolichyl phosphate <=> GDP + Dolichyl phosphate D-mannose (R01009, EC 2.4.1.83). Catalysed by dolichol-phosphate mannosyltransferase: CCR75_006047 (94349790).
2-Oxosuccinamate <=> Oxaloacetate. 2-Oxosuccinamate + H2O <=> Oxaloacetate + Ammonia (R00348, EC 3.5.1.3). Catalysed by omega-amidase: CCR75_005001.
Acyl-[acyl-carrier protein] <=> trans-2,3-Dehydroacyl-[acyl-carrier protein]. Acyl-[acyl-carrier protein] + NADP+ <=> trans-2,3-Dehydroacyl-[acyl-carrier protein] + NADPH + H+ (R01404, EC 1.3.1.-). Catalysed by fatty acid synthase subunit beta, fungi type: CCR75_002038; mitochondrial enoyl-[acyl-carrier protein] reductase / trans-2-enoyl-CoA reductase: CCR75_002378.
Imidazole-4-acetaldehyde <=> Imidazole-4-acetate. Imidazole-4-acetaldehyde + NAD+ + H2O <=> Imidazole-4-acetate + NADH + H+ (R04065, EC 1.2.1.3). Catalysed by aldehyde dehydrogenase family 7 member A1: CCR75_002397, CCR75_006647.
Nicotinamide-beta-riboside <=> Nicotinamide D-ribonucleotide. Nicotinamide D-ribonucleotide + H2O <=> Nicotinamide-beta-riboside + Orthophosphate (R02323, EC 3.1.3.-). Catalysed by IMP and pyridine-specific 5'-nucleotidase: CCR75_002827.
N-Trimethyl-2-aminoethylphosphonate <=> CMP-N-trimethyl-2-aminoethylphosphonate. CTP + N-Trimethyl-2-aminoethylphosphonate <=> Diphosphate + CMP-N-trimethyl-2-aminoethylphosphonate (R02590, EC 2.7.7.15). Catalysed by choline-phosphate cytidylyltransferase: CCR75_002976.
beta-D-Fructose 6-phosphate <=> alpha-D-Glucose 6-phosphate. alpha-D-Glucose 6-phosphate <=> beta-D-Fructose 6-phosphate (R02740, EC 5.3.1.9). Catalysed by glucose-6-phosphate isomerase: CCR75_003235.
Pantetheine <=> Pantetheine 4'-phosphate. ATP + Pantetheine <=> ADP + Pantetheine 4'-phosphate (R02971, EC 2.7.1.33). Catalysed by type II pantothenate kinase: CCR75_004708.
Leukotriene B4 <=> Leukotriene A4. Leukotriene A4 + H2O <=> Leukotriene B4 (R03057, EC 3.3.2.6). Catalysed by leukotriene-A4 hydrolase: CCR75_007559 (94351288).
4-Trimethylammoniobutanal <=> 4-Trimethylammoniobutanoate. 4-Trimethylammoniobutanal + NAD+ + H2O <=> 4-Trimethylammoniobutanoate + NADH + H+ (R03283, EC 1.2.1.3). Catalysed by aldehyde dehydrogenase family 7 member A1: CCR75_002397, CCR75_006647.
Glutaminyl-tRNA <=> L-Glutamine. ATP + L-Glutamine + tRNA(Gln) <=> AMP + Diphosphate + Glutaminyl-tRNA (R03652, EC 6.1.1.18). Catalysed by glutaminyl-tRNA synthetase: CCR75_008111 (94351837).
Glutaminyl-tRNA <=> L-Glutamyl-tRNA(Gln). Glutaminyl-tRNA + L-Glutamate + Orthophosphate + ADP <=> L-Glutamyl-tRNA(Gln) + L-Glutamine + ATP + H2O (R03905, EC 6.3.5.7). Catalysed by aspartyl-tRNA(Asn)/glutamyl-tRNA(Gln) amidotransferase subunit B: CCR75_008302 (94352027).
3-Hydroxyisovaleryl-CoA <=> 3-Methylcrotonyl-CoA. 3-Hydroxyisovaleryl-CoA <=> 3-Methylcrotonyl-CoA + H2O (R04137, EC 4.2.1.17). Catalysed by enoyl-CoA hydratase / long-chain 3-hydroxyacyl-CoA dehydrogenase: CCR75_000985.
(2S,3S)-3-Hydroxy-2-methylbutanoyl-CoA <=> 2-Methylacetoacetyl-CoA. (2S,3S)-3-Hydroxy-2-methylbutanoyl-CoA + NAD+ <=> 2-Methylacetoacetyl-CoA + NADH + H+ (R04203, EC 1.1.1.178, 1.1.1.35). Catalysed by 3-hydroxyacyl-CoA dehydrogenase: CCR75_004945; 3-hydroxyacyl-CoA dehydrogenase / 3-hydroxy-2-methylbutyryl-CoA dehydrogenase: CCR75_005002 (94348758).
(2S,3S)-3-Hydroxy-2-methylbutanoyl-CoA <=> 2-Methylbut-2-enoyl-CoA. (2S,3S)-3-Hydroxy-2-methylbutanoyl-CoA <=> 2-Methylbut-2-enoyl-CoA + H2O (R04204, EC 4.2.1.17). Catalysed by enoyl-CoA hydratase / long-chain 3-hydroxyacyl-CoA dehydrogenase: CCR75_000985.
2-Methylbut-2-enoyl-CoA <=> (S)-2-Methylbutanoyl-CoA. (S)-2-Methylbutanoyl-CoA + Acceptor <=> 2-Methylbut-2-enoyl-CoA + Reduced acceptor (R03172, EC 1.3.8.1, 1.3.8.5). Catalysed by butyryl-CoA dehydrogenase: CCR75_004676; short-chain 2-methylacyl-CoA dehydrogenase: CCR75_000585, CCR75_004066.
2-Aminoethylphosphonate <=> CMP-2-aminoethylphosphonate. CTP + 2-Aminoethylphosphonate <=> Diphosphate + CMP-2-aminoethylphosphonate (R04247, EC 2.7.7.14). Catalysed by ethanolamine-phosphate cytidylyltransferase: CCR75_002570.
CMP-2-aminoethylphosphonate <=> Diacylglyceryl-2-aminoethylphosphonate. CMP-2-aminoethylphosphonate + 1,2-Diacyl-sn-glycerol <=> CMP + Diacylglyceryl-2-aminoethylphosphonate (R04920, EC 2.7.8.1). Catalysed by ethanolaminephosphotransferase: CCR75_001427.
O-1-Alk-1-enyl-2-acyl-sn-glycero-3-phosphoethanolamine <=> 1-Alkenyl-2-acylglycerol. O-1-Alk-1-enyl-2-acyl-sn-glycero-3-phosphoethanolamine + CMP <=> 1-Alkenyl-2-acylglycerol + CDP-ethanolamine (R07384, EC 2.7.8.1). Catalysed by ethanolaminephosphotransferase: CCR75_001427.
O-1-Alk-1-enyl-2-acyl-sn-glycero-3-phosphoethanolamine <=> 2-Acyl-1-(1-alkenyl)-sn-glycero-3-phosphate. O-1-Alk-1-enyl-2-acyl-sn-glycero-3-phosphoethanolamine + H2O <=> 2-Acyl-1-(1-alkenyl)-sn-glycero-3-phosphate + Ethanolamine (R07385, EC 3.1.4.4). Catalysed by phospholipase D1/2: CCR75_000449; phospholipase D3/4: CCR75_005044.
Phosphatidylinositol-3,4,5-trisphosphate <=> 1-Phosphatidyl-D-myo-inositol 4,5-bisphosphate. Phosphatidylinositol-3,4,5-trisphosphate + H2O <=> 1-Phosphatidyl-D-myo-inositol 4,5-bisphosphate + Orthophosphate (R04513, EC 3.1.3.67). Catalysed by phosphatidylinositol-3,4,5-trisphosphate 3-phosphatase and dual-specificity protein phosphatase PTEN: CCR75_001433.
5-Hydroxyindoleacetaldehyde <=> 5-Hydroxyindoleacetate. 5-Hydroxyindoleacetaldehyde + NAD+ + H2O <=> 5-Hydroxyindoleacetate + H+ + NADH (R04903, EC 1.2.1.3). Catalysed by aldehyde dehydrogenase family 7 member A1: CCR75_002397, CCR75_006647.
Se-Methyl-L-selenocysteine <=> Methaneselenol. Se-Methyl-L-selenocysteine + H2O <=> Pyruvate + Ammonia + Methaneselenol (R09366, EC 4.4.1.1, 4.4.1.13). Catalysed by kynurenine---oxoglutarate transaminase / cysteine-S-conjugate beta-lyase / glutamine---phenylpyruvate transaminase: CCR75_005637; cystathionine gamma-lyase: CCR75_000868.
L-Selenocystathionine <=> Selenohomocysteine. L-Selenocystathionine + H2O <=> Selenohomocysteine + Ammonia + Pyruvate (R04941, EC 4.4.1.13). Catalysed by kynurenine---oxoglutarate transaminase / cysteine-S-conjugate beta-lyase / glutamine---phenylpyruvate transaminase: CCR75_005637.
L-Selenomethionine <=> Methaneselenol. L-Selenomethionine + H2O <=> Methaneselenol + Ammonia + 2-Oxobutanoate (R04770, EC 4.4.1.1). Catalysed by cystathionine gamma-lyase: CCR75_000868.
L-Selenomethionine <=> Selenomethionyl-tRNA(Met). ATP + L-Selenomethionine + tRNA(Met) <=> AMP + Diphosphate + Selenomethionyl-tRNA(Met) (R04773, EC 6.1.1.10). Catalysed by methionyl-tRNA synthetase: CCR75_002769 (94346537), CCR75_003793 (94347557).
trans-3-Chloroallyl aldehyde <=> trans-3-Chloro-2-propene-1-ol. trans-3-Chloro-2-propene-1-ol + NAD+ <=> trans-3-Chloroallyl aldehyde + NADH + H+ (R05233, EC 1.1.1.1). Catalysed by S-(hydroxymethyl)glutathione dehydrogenase / alcohol dehydrogenase: CCR75_003613.
cis-3-Chloroallyl aldehyde <=> cis-3-Chloro-2-propene-1-ol. cis-3-Chloro-2-propene-1-ol + NAD+ <=> cis-3-Chloroallyl aldehyde + NADH + H+ (R05234, EC 1.1.1.1). Catalysed by S-(hydroxymethyl)glutathione dehydrogenase / alcohol dehydrogenase: CCR75_003613.
1-Phosphatidyl-1D-myo-inositol 3,5-bisphosphate <=> 1-Phosphatidyl-1D-myo-inositol 3-phosphate. ATP + 1-Phosphatidyl-1D-myo-inositol 3-phosphate <=> ADP + 1-Phosphatidyl-1D-myo-inositol 3,5-bisphosphate (R05802, EC 2.7.1.150). Catalysed by 1-phosphatidylinositol-3-phosphate 5-kinase: CCR75_004256 (94348013).
Linamarin <=> Acetone cyanohydrin. Linamarin + H2O <=> Acetone cyanohydrin + beta-D-Glucose (R10040, EC 3.2.1.21). Catalysed by beta-glucosidase: CCR75_007187.
Very-long-chain (3R)-3-hydroxyacyl-CoA <=> Very-long-chain 3-oxoacyl-CoA. Very-long-chain (3R)-3-hydroxyacyl-CoA + NADP+ <=> Very-long-chain 3-oxoacyl-CoA + NADPH + H+ (R10826, EC 1.1.1.330). Catalysed by 17beta-estradiol 17-dehydrogenase / very-long-chain 3-oxoacyl-CoA reductase: CCR75_006923.
Very-long-chain (3R)-3-hydroxyacyl-CoA <=> Very-long-chain trans-2,3-dehydroacyl-CoA. Very-long-chain (3R)-3-hydroxyacyl-CoA <=> Very-long-chain trans-2,3-dehydroacyl-CoA + H2O (R10827, EC 4.2.1.134). Catalysed by very-long-chain (3R)-3-hydroxyacyl-CoA dehydratase: CCR75_004691 (94348448).
(S)-2-Aminobutanoate <=> 2-Oxobutanoate. (S)-2-Aminobutanoate + 2-Oxoglutarate <=> 2-Oxobutanoate + L-Glutamate (R10991, EC 2.6.1.42). Catalysed by branched-chain amino acid aminotransferase: CCR75_008077.
(S)-2-Aminobutanoate <=> gamma-L-Glutamyl-L-2-aminobutyrate. ATP + L-Glutamate + (S)-2-Aminobutanoate <=> ADP + Orthophosphate + gamma-L-Glutamyl-L-2-aminobutyrate (R10993, EC 6.3.2.2). Catalysed by glutamate---cysteine ligase catalytic subunit: CCR75_004293.
Acyl-[acyl-carrier protein] + Malonyl-[acyl-carrier protein] <=> 3-Oxoacyl-[acyl-carrier protein] + CO2 + Acyl-carrier protein (R02768, EC 2.3.1.179). Catalysed by 3-oxoacyl-[acyl-carrier-protein] synthase II: CCR75_001318.

Other genes on the map:
CCR75_001047 (94344823): ubiquinol-cytochrome c reductase iron-sulfur subunit [K00411; EC 7.1.1.8]
cob (38665130): ubiquinol-cytochrome c reductase cytochrome b subunit [K00412]
CCR75_009226 (94352939): ubiquinol-cytochrome c reductase cytochrome c1 subunit [K00413]
CCR75_000856 (94344633): ubiquinol-cytochrome c reductase subunit 6 [K00416]
CCR75_001645 (94345418): stearoyl-CoA desaturase (Delta-9 desaturase) [K00507; EC 1.14.19.1]
CCR75_000410 (94344189): H+-transporting ATPase [K01535; EC 7.1.2.1]
CCR75_002982 (94346750): H+-transporting ATPase [K01535; EC 7.1.2.1]
CCR75_008199 (94351924): H+-transporting ATPase [K01535; EC 7.1.2.1]
atp1 (38665117): F-type H+-transporting ATPase subunit alpha [K02132]
CCR75_001014 (94344790): F-type H+-transporting ATPase subunit beta [K02133; EC 7.1.2.2]
CCR75_002765 (94346533): F-type H+-transporting ATPase subunit delta [K02134]
CCR75_008414 (94352137): F-type H+-transporting ATPase subunit epsilon [K02135]
CCR75_001664 (94345436): F-type H+-transporting ATPase subunit gamma [K02136]
CCR75_006721 (94350460): F-type H+-transporting ATPase subunit O [K02137]
CCR75_008669 (94352390): F-type H+-transporting ATPase subunit d [K02138]
CCR75_008639 (94352360): V-type H+-transporting ATPase subunit H [K02144]
CCR75_000388 (94344167): V-type H+-transporting ATPase subunit A [K02145; EC 7.1.2.2]
CCR75_006320 (94350061): V-type H+-transporting ATPase subunit B [K02147]
CCR75_006676 (94350415): V-type H+-transporting ATPase subunit C [K02148]
CCR75_001002 (94344778): V-type H+-transporting ATPase subunit D [K02149]
CCR75_002905 (94346673): V-type H+-transporting ATPase subunit E [K02150]
CCR75_006112 (94349855): V-type H+-transporting ATPase subunit e [K02153]
CCR75_006601 (94350340): V-type H+-transporting ATPase subunit a [K02154]
CCR75_004119 (94347880): V-type H+-transporting ATPase 16kDa proteolipid subunit [K02155]
CCR75_004120 (94347881): V-type H+-transporting ATPase 16kDa proteolipid subunit [K02155]
cox1 (38665114): cytochrome c oxidase subunit 1 [K02256; EC 7.1.1.9]
CCR75_001893 (94345665): cytochrome c oxidase assembly protein subunit 17 [K02260]
cox3 (38665125): cytochrome c oxidase subunit 3 [K02262]
CCR75_002194 (94345963): cytochrome c oxidase subunit 5b [K02265]
CCR75_000461 (94344239): MFS transporter, PAT family, solute carrier family 33 (acetyl-CoA transportor), member 1 [K03372; EC 2.3.1.-]
CCR75_002949 (94346717): NADH dehydrogenase (ubiquinone) Fe-S protein 5 [K03938]
CCR75_000251 (94344030): NADH dehydrogenase (ubiquinone) 1 alpha subcomplex subunit 6 [K03950]
CCR75_000684 (94344461): NADH dehydrogenase (ubiquinone) 1 alpha subcomplex subunit 9 [K03953]
CCR75_005192 (94348945): NADH dehydrogenase (ubiquinone) 1 alpha/beta subcomplex 1, acyl-carrier protein [K03955]
CCR75_000640 (94344417): GPI-anchor transamidase subunit K [K05290]
CCR75_006876 (94350612): cytochrome c [K08738]
CCR75_005777 (94349523): NADH dehydrogenase (ubiquinone) 1 alpha subcomplex subunit 13 [K11353]
CCR75_004769 (94348526): prenylcysteine alpha-carboxyl methylesterase [K15889; EC 3.1.1.-]

Modules complete in this genome:
Shikimate pathway, phosphoenolpyruvate + erythrose-4P => chorismate (M00022)
Guanine ribonucleotide biosynthesis, IMP => GDP,GTP (M00050)
Pyrimidine ribonucleotide biosynthesis, UMP => UDP/UTP,CDP/CTP (M00052)
beta-Oxidation, acyl-CoA synthesis (M00086)
Cysteine biosynthesis, homocysteine + serine => cysteine (M00338)
Citrate cycle, first carbon oxidation, oxaloacetate => 2-oxoglutarate (M00010)
Glyoxylate cycle (M00012)
PRPP biosynthesis, ribose-5P => PRPP (M00005)
Pentose phosphate pathway, non-oxidative phase, fructose-6P => ribose-5P (M00007)
Cytochrome bc1 complex respiratory unit (M00151)
Glycine cleavage system (M00621)
Fatty acid biosynthesis, initiation (M00082)
Fatty acid biosynthesis, elongation (M00083)
Fatty acid elongation in mitochondria (M00085)
beta-Oxidation (M00087)
Phosphatidylethanolamine (PE) biosynthesis, ethanolamine => PE (M00092)
Lipoic acid biosynthesis, plants and bacteria, octanoyl-ACP => dihydrolipoyl-E2/H (M00881)
Proline degradation, proline => glutamate (M00970)
UDP-GlcA/GalA biosynthesis, UDP-Glc => UDP-GlcA => UDP-GalA (M00999)
